Path2Models BMID000000140717: Toluene degradation
Organism: Desulfotalea psychrophila (strain LSv54 / DSM 12343)
1 reaction and 1 gene.
The model assigns no subsystems; reactions are grouped by the KEGG pathway of their KEGG reaction, so a group may be only a fragment of its pathway. Arrows are two-way because the pipeline did not curate directions.

1. Toluene,NADPH:oxogen oxidoreductase (3-hydroxylating), EC 1.14.13.-
   H2O + 3-phenylphenol + NADP(+) <=> H(+) + dioxygen + NADPH + toluene  (intracellular)
   Genes: DP2409